Thioalkalivibrio_SEED_model (Leosair/MetNet): Phenylalanine metabolism
Organism: an organism or community that the file does not name
3 reactions and 9 genes.
The model file names no subsystems; reactions are grouped by the subsystem or pathway that their identifiers have in BiGG, VMH, KEGG or MetaCyc, so a group may be only a fragment of its pathway.

reaction | equation | compartment | EC | gene rule | PMID
rxn00497_c0: L phenylalanine carboxy lyase phenylethylamine forming | L-Phenylalanine + H+ => CO2 + Phenethylamine | cytosol_0 | 4.1.1.28, 4.1.1.53 | fig.6666666.1085954.peg.942 | -
rxn04750_c0: (S)-3-hydroxyacyl-CoA:NAD+ oxidoreductase | NAD + 4 H+ + (3S)-3-Hydroxyadipyl-CoA <=> NADH + 3-Oxoadipyl-CoA | cytosol_0 | 1.1.1.157, 1.1.1.35 | ((fig.6666666.1085954.peg.2714 or fig.6666666.1085954.peg.2224 or fig.6666666.1085954.peg.969 or fig.6666666.1085954.peg.459 or fig.6666666.1085954.peg.248) and unknown gene) or (fig.6666666.1085954.peg.248 or fig.6666666.1085954.peg.459 or fig.6666666.1085954.peg.969 or fig.6666666.1085954.peg.2224 or fig.6666666.1085954.peg.2714) | -
rxn00493_c0: L-Phenylalanine:2-oxoglutarate aminotransferase | 2-Oxoglutarate + L-Phenylalanine <=> L-Glutamate + Phenylpyruvate | cytosol_0 | 2.6.1.1, 2.6.1.5, 2.6.1.57 | ((fig.6666666.1085954.peg.1475 or fig.6666666.1085954.peg.3559 or fig.6666666.1085954.peg.2430) and unknown gene) or fig.6666666.1085954.peg.2430 | -

Genes: fig.6666666.1085954.peg.942, fig.6666666.1085954.peg.2714, fig.6666666.1085954.peg.2224, fig.6666666.1085954.peg.969, fig.6666666.1085954.peg.459, fig.6666666.1085954.peg.248, fig.6666666.1085954.peg.1475, fig.6666666.1085954.peg.3559, fig.6666666.1085954.peg.2430